# Cardiolipin Biosynthesis CL(i-13:0/i-13:0/18:2(9Z,11Z)/a-15:0) (SMP0057209, PW058130)

Organism: Homo sapiens
Category: Disease

## Summary
Cardiolipin (CL) is an important component of the inner mitochondrial membrane where it constitutes about 20% of the total lipid composition. It is essential for the optimal function of numerous enzymes that are involved in mitochondrial energy metabolism. (Wikipedia) Cardiolipin biosynthesis occurs mainly in the mitochondria, but there also exists an alternative synthesis route for CDP-diacylglycerol that takes place in the endoplasmic reticulum. This second route may supplement this pathway. All membrane-localized enzymes are coloured dark green in the image. First, dihydroxyacetone phosphate (or glycerone phosphate) from glycolysis is used by the cytosolic enzyme glycerol-3-phosphate dehydrogenase [NAD(+)] to synthesize sn-glycerol 3-phosphate. Second, the mitochondrial outer membrane enzyme glycerol-3-phosphate acyltransferase esterifies an acyl-group to the sn-1 position of sn-glycerol 3-phosphate to form 1-acyl-sn-glycerol 3-phosphate (lysophosphatidic acid or LPA). Third, the enzyme 1-acyl-sn-glycerol-3-phosphate acyltransferase converts LPA into phosphatidic acid (PA or 1,2-diacyl-sn-glycerol 3-phosphate) by esterifying an acyl-group to the sn-2 position of the glycerol backbone. PA is then transferred to the inner mitochondrial membrane to continue cardiolipin synthesis. Fourth, magnesium-dependent phosphatidate cytidylyltransferase catalyzes the conversion of PA into CDP-diacylglycerol. Fifth, CDP-diacylglycerol--glycerol-3-phosphate 3-phosphatidyltransferase synthesizes phosphatidylglycerophosphate (PGP). Sixth, phosphatidylglycerophosphatase and protein-tyrosine phosphatase dephosphorylates PGP to form phosphatidylglycerol (PG). Last, cardiolipin synthase catalyzes the synthesis of cardiolipin by transferring a phosphatidyl group from a second CDP-diacylglycerol to PG. It requires a divalent metal cation cofactor. Newly synthesized cardiolipins undergo remodeling, a process carried out by the enzyme tafazzin. A mutated tafazzin gene disrupts this post-synthetic remodeling and causes Barth syndrome (BTHS), an X-linked human disease (PMID: 16973164). BTHS patients seem to lack acyl specificity and consequently, many potential cardiolipin species can exist (PMID: 16226238).

## Steps
1. NADH + Dihydroxyacetone phosphate + Hydrogen Ion => NAD + Glycerol 3-phosphate; catalyst: Glycerol-3-phosphate dehydrogenase [NAD(+)], cytoplasmic (GPD1)
2. Isotridecanoyl-CoA + Glycerol 3-phosphate => Coenzyme A + LPA(i-13:0/0:0); catalyst: Glycerol-3-phosphate acyltransferase 1, mitochondrial (GPAM)
3. LPA(i-13:0/0:0) + Isotridecanoyl-CoA => Coenzyme A + PA(i-13:0/i-13:0); catalyst: 1-acyl-sn-glycerol-3-phosphate acyltransferase epsilon (AGPAT5)
4. Cytidine triphosphate + PA(i-13:0/i-13:0) => CDP-DG(i-13:0/i-13:0) + Pyrophosphate; catalyst: Phosphatidate cytidylyltransferase 2 (CDS2); EC 2.7.7.41
5. CDP-DG(i-13:0/i-13:0) + Glycerol 3-phosphate => Cytidine monophosphate + PGP(i-13:0/i-13:0); catalyst: CDP-diacylglycerol--glycerol-3-phosphate 3-phosphatidyltransferase, mitochondrial (PGS1); EC 2.7.8.5
6. Water + PGP(i-13:0/i-13:0) => Phosphate + PG(i-13:0/i-13:0); catalyst: Phosphatidylglycerophosphatase and protein-tyrosine phosphatase 1 (PTPMT1)
7. CDP-DG(18:2(9Z,11Z)/a-15:0) + PG(i-13:0/i-13:0) => Cytidine monophosphate + CL(i-13:0/i-13:0/18:2(9Z,11Z)/a-15:0); catalyst: Cardiolipin synthase (CRLS1)

## Linked pathways
Glycolysis via Dihydroxyacetone phosphate

## Proteins
Phosphatidate cytidylyltransferase 2 (CDS2, O95674); Cardiolipin synthase (CRLS1, Q9UJA2); CDP-diacylglycerol--glycerol-3-phosphate 3-phosphatidyltransferase, mitochondrial (PGS1, Q32NB8); Glycerol-3-phosphate acyltransferase 1, mitochondrial (GPAM, Q9HCL2); Glycerol-3-phosphate dehydrogenase [NAD(+)], cytoplasmic (GPD1, P21695); Phosphatidylglycerophosphatase and protein-tyrosine phosphatase 1 (PTPMT1, Q8WUK0); 1-acyl-sn-glycerol-3-phosphate acyltransferase epsilon (AGPAT5, Q9NUQ2)

## Metabolites
CDP-DG(18:2(9Z,11Z)/a-15:0); CDP-DG(i-13:0/i-13:0); CL(i-13:0/i-13:0/18:2(9Z,11Z)/a-15:0); Coenzyme A; Cytidine monophosphate; Cytidine triphosphate; Dihydroxyacetone phosphate; Glycerol 3-phosphate; Hydrogen Ion; Isotridecanoyl-CoA; LPA(i-13:0/0:0); NAD; NADH; PA(i-13:0/i-13:0); PG(i-13:0/i-13:0); PGP(i-13:0/i-13:0); Phosphate; Pyrophosphate; Water

## References
PMID 16678169, PMID 21173190, PMID 22409430, PMID 18238778, PMID 16460752, PMID 24549054, PMID 7772607, PMID 14702039, PMID 17974005